AGORA2 Escherichia coli UMNK88: Purine catabolism
Organism: Escherichia coli UMNK88
15 reactions and 17 genes.

1. 5aizc decarboxylase (5AIZCDC), EC 4.1.1.21
   5-amino-1-(5-phospho-D-ribosyl)imidazole-4-carboxylate + proton → 5-amino-1-(5-phospho-D-ribosyl)imidazole + Carbon dioxide  (cytosol)
   Genes: (UMNK88_RS02830 and UMNK88_RS02835) or UMNK88_RS02830 or UMNK88_RS02835

2. Adenosine Deaminase (ADA), EC 3.5.4.4
   Adenosine + Water + proton → Inosine + Ammonium  (cytosol)
   Genes: UMNK88_RS10295

3. Purine-Nucleoside Phosphorylase (Inosine) (PUNP5), EC 2.4.2.1, 2.4.2.15
   Inosine + hydrogenphosphate ⇌ Hypoxanthine + alpha-D-Ribose 1-phosphate  (cytosol)
   Genes: UMNK88_RS26295 or UMNK88_RS14985

4. Purine-Nucleoside Phosphorylase (Deoxyinosine) (PUNP6), EC 2.4.2.1, 2.4.2.4
   Deoxyinosine + hydrogenphosphate ⇌ 2-Deoxy-D-ribose 1-phosphate + Hypoxanthine  (cytosol)
   Genes: UMNK88_RS26295 or UMNK88_RS14985

5. Purine-Nucleoside Phosphorylase (Deoxyadenosine) (PUNP2), EC 2.4.2.1
   2-deoxyadenosine + hydrogenphosphate ⇌ 2-Deoxy-D-ribose 1-phosphate + Adenine  (cytosol)
   Genes: UMNK88_RS26295 or UMNK88_RS14985

6. Purine-Nucleoside Phosphorylase (Deoxyguanosine) (PUNP4), EC 2.4.2.1, 2.4.2.4
   Deoxyguanosine + hydrogenphosphate ⇌ 2-Deoxy-D-ribose 1-phosphate + Guanine  (cytosol)
   Genes: UMNK88_RS26295 or UMNK88_RS14985

7. Guanine Deaminase (GUAD), EC 3.5.4.3
   Guanine + Water + proton → Ammonium + Xanthine  (cytosol)
   Genes: UMNK88_RS17805

8. Xanthine phosphoribosyltransferase, reversible (XPPTr), EC 2.4.2.22, 2.4.2.8
   Diphosphate + Xanthosine 5-phosphate ⇌ 5-Phospho-alpha-D-ribose 1-diphosphate + Xanthine  (cytosol)
   Genes: UMNK88_RS00635 or UMNK88_RS01340

9. Xanthine:NAD+ Oxidoreductase (r0502), EC 1.17.1.4
   Water + Nicotinamide adenine dinucleotide + Xanthine → proton + Nicotinamide adenine dinucleotide - reduced + Urate  (cytosol)
   Genes: UMNK88_RS01670 or (UMNK88_RS17720 and UMNK88_RS17730 and UMNK88_RS17725)

10. Purine-Nucleoside Phosphorylase (Guanosine) (PUNP3), EC 2.4.2.1, 2.4.2.15
   Guanosine + hydrogenphosphate ⇌ Guanine + alpha-D-Ribose 1-phosphate  (cytosol)
   Genes: UMNK88_RS26295 or UMNK88_RS14985

11. adenosine hydrolase (ADNUC), EC 3.2.2.8
   Adenosine + Water → Adenine + D-ribose  (cytosol)
   Genes: UMNK88_RS13470 or UMNK88_RS00150

12. allantoinase (ALLTN), EC 3.5.2.5
   Allantoin + Water → allantoate + proton  (cytosol)
   Genes: UMNK88_RS02780

13. 5-Nucleotidase (IMP) (NTD11), EC 3.1.3.5, 3.1.3.99
   Water + IMP → Inosine + hydrogenphosphate  (cytosol)
   Genes: UMNK88_RS02630

14. ureidoglycolate dehydrogenase (URDGLYCD), EC 1.1.1.154
   Nicotinamide adenine dinucleotide + (-)-Ureidoglycolate → proton + Nicotinamide adenine dinucleotide - reduced + Oxalureate  (cytosol)
   Genes: UMNK88_RS02805

15. (S)-urdglyc[c]:nad[c]P+ oxidoreductase (URDGLYCR), EC 1.1.1.154
   Nicotinamide adenine dinucleotide phosphate + (-)-Ureidoglycolate ⇌ proton + Nicotinamide adenine dinucleotide phosphate - reduced + Oxalureate  (cytosol)
   Genes: UMNK88_RS02805

Genes: UMNK88_RS02830, UMNK88_RS02835, UMNK88_RS10295, UMNK88_RS13470, UMNK88_RS00150, UMNK88_RS02780, UMNK88_RS17805, UMNK88_RS02630, UMNK88_RS26295, UMNK88_RS14985, UMNK88_RS02805, UMNK88_RS00635, UMNK88_RS01340, UMNK88_RS01670, UMNK88_RS17720, UMNK88_RS17730, UMNK88_RS17725